glucosinolate biosynthesis from tyrosine in an organism or community that the file does not name
Subsystem of filtered-Reactions.tbl (DriesClose/Validation-PaRMMoSaHN), a genome-scale metabolic model of an organism or community that the file does not name. It holds 7 reactions and 5 genes.

1. L-Cysteine hydrogen-sulfide-lyase (deaminating; pyruvate-forming) (rxn00566_c0), EC 4.4.1.1, 4.2.1.15
   H2O + L-Cysteine -> H+ + Pyruvate + NH3 + H2S  (cytosol)
   Genes: EGBHEG_14115 or EGBHEG_16955 or EGBHEG_23870 or EGBHEG_23875 or EGBHEG_25975
   KEGG R00782; MetaNetX MNXR96994

2. L-Cystine L-Cysteine-lyase (deaminating) (rxn01735_c0), EC 4.4.1.1, 4.2.1.15
   H2O + L-Cystine <-> Pyruvate + NH3 + Thiocysteine  (cytosol)
   Genes: EGBHEG_14115 or EGBHEG_16955 or EGBHEG_23870 or EGBHEG_23875 or EGBHEG_25975
   KEGG R02408; MetaNetX MNXR96943

3. Cystathionine L-homocysteine-lyase (deaminating) (rxn00950_c0), EC 4.4.1.13, 4.4.1.6, 4.4.1.8
   H2O + Cystathionine -> Pyruvate + NH3 + Homocysteine  (cytosol)
   Genes: EGBHEG_14115 or EGBHEG_16955 or EGBHEG_23875 or EGBHEG_25975

4. Selenocystathionine L-homocysteine-lyase (deaminating) (rxn03379_c0), EC 4.4.1.13, 4.4.1.6, 4.4.1.8
   H2O + Selenocystathionine -> Pyruvate + NH3 + Selenohomocysteine  (cytosol)
   Genes: EGBHEG_14115 or EGBHEG_16955 or EGBHEG_23875 or EGBHEG_25975
   KEGG R04941; MetaNetX MNXR104316

5. S-Alkyl-L-cysteine alkylthiol-lyase (deaminating) (rxn06282_c0), EC 4.4.1.13, 4.4.1.6, 4.4.1.8
   H2O + H+ + S-Alkyl-L-cysteine -> Pyruvate + NH3 + Alkyl thiol  (cytosol)
   Genes: EGBHEG_14115 or EGBHEG_16955 or EGBHEG_23875 or EGBHEG_25975
   KEGG R02953; MetaNetX MNXR107849

6. RS-CH2-CH(NH3+)COO- thiol-lyase (deaminating) (rxn06404_c0), EC 4.4.1.13, 4.4.1.6, 4.4.1.8
   H2O + H+ + S-Aryl-L-cysteine -> Pyruvate + NH3 + RSH  (cytosol)
   Genes: EGBHEG_14115 or EGBHEG_16955 or EGBHEG_23875 or EGBHEG_25975
   KEGG R03528; MetaNetX MNXR108231

7. L-cystathionine L-homocysteine-lyase (deaminating; pyruvate-forming) (rxn15166_c0), EC 4.4.1.13, 4.4.1.6, 4.4.1.8
   H2O + (2R)-2-azaniumyl-4-{[(2R)-2-azaniumyl-2-carboxylatoethyl]sulfanyl}butanoate -> Pyruvate + NH3 + Homocysteine  (cytosol)
   Genes: EGBHEG_14115 or EGBHEG_16955 or EGBHEG_23875 or EGBHEG_25975

Genes: EGBHEG_14115, EGBHEG_16955, EGBHEG_23870, EGBHEG_23875, EGBHEG_25975